Cardiolipin Biosynthesis CL(12:0/17:0/a-17:0/25:0) (SMP0265379)

Organism: Mus musculus
Category: Metabolite Pathway / Metabolic

Summary
Cardiolipin (CL) is an important component of the inner mitochondrial membrane where it constitutes about 20% of the total lipid composition. It is essential for the optimal function of numerous enzymes that are involved in mitochondrial energy metabolism (Wikipedia). Cardiolipin biosynthesis occurs mainly in the mitochondria, but there also exists an alternative synthesis route for CDP-diacylglycerol that takes place in the endoplasmic reticulum. This second route may supplement this pathway. All membrane-localized enzymes are coloured dark green in the image. First, dihydroxyacetone phosphate (or glycerone phosphate) from glycolysis is used by the cytosolic enzyme glycerol-3-phosphate dehydrogenase [NAD(+)] to synthesize sn-glycerol 3-phosphate. Second, the mitochondrial outer membrane enzyme glycerol-3-phosphate acyltransferase esterifies an acyl-group to the sn-1 position of sn-glycerol 3-phosphate to form 1-acyl-sn-glycerol 3-phosphate (lysophosphatidic acid or LPA). Third, the enzyme 1-acyl-sn-glycerol-3-phosphate acyltransferase converts LPA into phosphatidic acid (PA or 1,2-diacyl-sn-glycerol 3-phosphate) by esterifying an acyl-group to the sn-2 position of the glycerol backbone. PA is then transferred to the inner mitochondrial membrane to continue cardiolipin synthesis. Fourth, magnesium-dependent phosphatidate cytidylyltransferase catalyzes the conversion of PA into CDP-diacylglycerol. Fifth, CDP-diacylglycerol--glycerol-3-phosphate 3-phosphatidyltransferase synthesizes phosphatidylglycerophosphate (PGP). Sixth, phosphatidylglycerophosphatase and protein-tyrosine phosphatase dephosphorylates PGP to form phosphatidylglycerol (PG). Last, cardiolipin synthase catalyzes the synthesis of cardiolipin by transferring a phosphatidyl group from a second CDP-diacylglycerol to PG. It requires a divalent metal cation cofactor.

References
PMID 3027100, PMID 3755721, PMID 3015943, PMID 1721057, PMID 16682971, PMID 16141072